Lysine biosynthesis in an organism or community that the file does not name
Subsystem of SRR9206441.asm1 (Gibbons-Lab/2021_microbiome_course_data), a genome-scale metabolic model of an organism or community that the file does not name. It holds 6 reactions and 4 genes.
The model file names no subsystems; reactions are grouped by the subsystem or pathway that their identifiers have in BiGG, VMH, KEGG or MetaCyc, so a group may be only a fragment of its pathway.

1. Dihydrodipicolinate reductase (NADH) reversible, EC 1.3.1.26
   2,3-Dihydrodipicolinate + H+ + NADH => NAD+ + 2,3,4,5-Tetrahydrodipicolinate  (cytosol)
   Genes: k141_1113_13

2. L-2,3,4,5-tetrahydrodipicolinate N2-acetyltransferase, EC 2.3.1.-, 2.3.1.89
   Acetyl-CoA + H2O + 2,3,4,5-Tetrahydrodipicolinate <=> CoA + N-Acetyl-L-2-amino-6-oxopimelate  (cytosol)
   Genes: k141_2485_2

3. E N-acetyl-L,L-diaminopimelate aminotransferase, EC 2.6.1.-
   L-Glutamate + N-Acetyl-L-2-amino-6-oxopimelate <=> 2-Oxoglutarate + N6-Acetyl-LL-2,6-diaminoheptanedioate  (cytosol)
   Genes: k141_2020_3

4. AACT
   Acetyl-CoA + 2-Oxoglutarate + H2O + 2 H+ <=> CoA + 2 Hydroxybutane 1 2 4 tricarboxylate C7H7O7  (cytosol)
   Genes: k141_376_1

5. HCITI
   2 Hydroxybutane 1 2 4 tricarboxylate C7H7O7 <=> Homoisocitrate C7H7O7  (cytosol)

6. HICITD
   Homoisocitrate C7H7O7 + NAD+ <=> 2 Oxoadipate + CO2 + 3 H+ + NADH  (cytosol)
   Genes: k141_376_1

Genes: k141_376_1, k141_2020_3, k141_1113_13, k141_2485_2